Vitamin B12 metabolism in Escherichia coli W
Subsystem of AGORA2 Escherichia coli W, a genome-scale metabolic model of Escherichia coli W, version 2.01. It holds 20 reactions and 11 genes.

reaction | equation | compartment | EC | gene rule | PMID
adenosylcobinamide-phosphate synthase | adenosyl-cobyric acid + 1-Aminopropan-2-ol + ATP -> Adenosyl cobinamide + ADP + H+ + phosphate | cytosol | 6.3.1.10 | 566546.4.1210.peg or 566546.4.2149_35.peg | -
Adenosyl cobinamide kinase | Adenosyl cobinamide + ATP -> Adenosyl cobinamide phosphate + ADP + H+ | cytosol | 2.7.1.156 | WFL_RS11115 | -
Adenosyl cobinamide phosphate guanyltransferase | Adenosyl cobinamide phosphate + GTP + H+ -> Adenosine-GDP-cobinamide + Diphosphate | cytosol | 2.7.1.156 | 566546.4.2149_35.peg | -
Adenosylcobalamin 5-phosphate synthase | Adenosine-GDP-cobinamide + N1-(alpha-D-ribosyl)-5,6-dimethylbenzimidazole -> Adenosylcobalamin + GMP + H+ | cytosol | 3.1.3.73 | 566546.4.2148_37.peg | -
cob(I)alamin adenosyltransferase | ATP + Cob(I)alamin + H+ <-> Adenosylcobalamin + triphosphate(5-) | cytosol | 2.5.1.17 | - | -
Cobinamide adenyltransferase | ATP + Cobinamide + H+ <-> Adenosyl cobinamide + triphosphate(5-) | cytosol | 2.5.1.17 | WFL_RS06960 | -
Adenosyl cobinamide kinase (GTP) | Adenosyl cobinamide + GTP -> Adenosyl cobinamide phosphate + GDP + H+ | cytosol | 2.7.1.156 | WFL_RS11115 | -
adenosylcobinamide-phosphate synthase | adenosyl-cobyric acid + D-1-Aminopropan-2-ol O-phosphate + ATP -> Adenosyl cobinamide phosphate + ADP + H+ + phosphate | cytosol | 6.3.1.10 | 566546.4.1210.peg or 566546.4.2149_35.peg | -
precorrin-4 C11-methyltransferase | S-Adenosyl-L-methionine + cobalt-precorrin 4 -> S-Adenosyl-L-homocysteine + cobalt-precorrin 5 + H+ | cytosol | 2.1.1.133 | - | -
S adenosyl L methionine precorrin 1 C methyltransferase | S-Adenosyl-L-methionine + Precorrin 1 <-> S-Adenosyl-L-homocysteine + dihydrosirohydrochlorin | cytosol | - | WFL_RS18545 | -
S adenosyl L methionine uroporphyrinogen III C methyltransferase | S-Adenosyl-L-methionine + Uroporphyrinogen III <-> S-Adenosyl-L-homocysteine + H+ + Precorrin 1 | cytosol | - | WFL_RS18545 | -
sirohydrochlorin dehydrogenase (NAD) | dihydrosirohydrochlorin + NAD+ -> H+ + NADH + sirohydrochlorin | cytosol | 1.3.1.76, 2.1.1.107 | 566546.4.3577_1.peg or 566546.4.3577_1.peg | -
sirohydrochlorin ferrochelatase | Fe2+ + sirohydrochlorin -> 3 H+ + Siroheme | cytosol | 2.1.1.107, 1.3.1.76, 4.99.1.4 | WFL_RS18545 | -
precorrin-5 C1-methyltransferase | S-Adenosyl-L-methionine + cobalt-precorrin 5 + H2O -> Acetaldehyde + S-Adenosyl-L-homocysteine + cobalt-precorrin 6 + H+ | cytosol | 2.1.1.- | - | -
Oxygen Independent coproporphyrinogen-III oxidase | 2 S-Adenosyl-L-methionine + Coproporphyrinogen III -> 2 CO2 + 2 5-Deoxyadenosine + 2 L-methionine + Protoporphyrinogen IX | cytosol | 1.3.99.22 | WFL_RS21310 | -
protoporphyrinogen oxidase (anaerobic) | 3 Fumarate + Protoporphyrinogen IX -> Protoporphyrin + 3 Succinate | cytosol | 1.3.3.4 | WFL_RS21225 | -
cob(II)yrinic acid a,c-diamide reductase | 2 Cob(II)yrinate a,c diamide + NADH -> 2 Cob(I)yrinate a,c diamide + H+ + NAD+ | cytosol | 1.16.8.1 | - | -
cob(I)yrinic acid a,c-diamide adenosyltransferase | ATP + Cob(I)yrinate a,c diamide + H+ -> Adenosyl cobyrinate diamide + triphosphate(5-) | cytosol | 2.5.1.17 | 566546.4.1354_29.peg | -
L threonine kinase | ATP + L-threonine -> ADP + H+ + L-Threonine O-3-phosphate | cytosol | 2.7.1.177 | - | -
alpha-ribazole 5-phosphate phosphatase | N1-(5-Phospho-alpha-D-ribosyl)-5,6-dimethylbenzimidazole + H2O -> phosphate + N1-(alpha-D-ribosyl)-5,6-dimethylbenzimidazole | cytosol | 3.1.3.- | WFL_RS03545 | -

Genes: 566546.4.2149_35.peg, 566546.4.1210.peg, WFL_RS11115, 566546.4.2148_37.peg, WFL_RS06960, WFL_RS21310, 566546.4.1354_29.peg, WFL_RS18545, WFL_RS21225, WFL_RS03545, 566546.4.3577_1.peg